KBase model GCF_000725405.1: Biotin metabolism
Organism: Dermacoccus nishinomiyaensis
3 reactions and 3 genes.
The model file names no subsystems; reactions are grouped by the subsystem or pathway that their identifiers have in BiGG, VMH, KEGG or MetaCyc, so a group may be only a fragment of its pathway.

- L-Alanine + H+ + Pimeloyl-CoA → CoA + CO2 + 8-Amino-7-oxononanoate in the cytosol. 6-Carboxyhexanoyl-CoA:L-alanine C-carboxyhexanoyltransferase (decarboxylating) (EC 2.3.1.47), encoded by HX89_RS01840. KEGG R03210.
- S-Adenosyl-L-methionine + 8-Amino-7-oxononanoate ⇌ 7-8-Diaminononanoate + S-Adenosyl-4-methylthio-2-oxobutanoate in the cytosol. S-Adenosyl-L-methionine:8-amino-7-oxononanoate aminotransferase (EC 2.6.1.62), encoded by HX89_RS01845. KEGG R03231.
- ATP + CO2 + 7-8-Diaminononanoate → ADP + Phosphate + 3 H+ + Dethiobiotin in the cytosol. 7,8-Diaminononanoate:carbon-dioxide cyclo-ligase (EC 6.3.3.3), encoded by HX89_RS01835. KEGG R03182.

Genes: HX89_RS01845, HX89_RS01835, HX89_RS01840